ethylene biosynthesis V (engineered) in Anaerobutyricum hallii DSM 3353
Subsystem of Generated by homology with MetaCyc database (JunGeng/Microbiota-D3), a genome-scale metabolic model of Anaerobutyricum hallii DSM 3353. It holds 3 reactions and 3 genes.

reaction | equation | compartment | EC | gene rule | PMID
3PGAREARR-RXN: 2,3-bisphosphoglycerate-independent phosphoglycerate mutase;2,3-bisphosphoglycerate-dependent phosphoglycerate mutase;cofactor-independent phosphoglycerate mutase | 2-phospho-D-glycerate <-> 3-phospho-D-glycerate | system | 5.4.2.12 | gpmI | -
2PGADEHYDRAT-RXN: enolase;phosphoglycerate enolase;phosphopyruvate hydratase | 2-phospho-D-glycerate <-> phosphoenolpyruvate + H2O | system | 4.2.1.11 | eno or eno | -
ISOCITDEH-RXN: isocitrate dehydrogenase;NADP-dependent isocitrate dehydrogenase;NADP+-dependent isocitrate dehydrogenase | NADP+ + D-threo-isocitrate <-> 2-oxoglutarate + CO2 + NADPH | system | 1.1.1.42 | KDJ91_RS10245 | -

Genes: gpmI, eno, KDJ91_RS10245